SRR9222231.asm1 (Gibbons-Lab/2021_microbiome_course_data): genome-scale metabolic model of an organism or community that the file does not name
File SRR9222231.asm1.xml.gz in the GitHub repository Gibbons-Lab/2021_microbiome_course_data.
Description: This model was built with CarveMe version 1.5.1

The model has 2330 reactions, 1427 metabolites and 721 genes. Metabolites by compartment: cytosol 901, extracellular space 283, periplasm 243.
The model file names no subsystems; reactions are grouped by the subsystem or pathway that their identifiers have in BiGG, VMH, KEGG or MetaCyc, so a group may be only a fragment of its pathway.

Subsystems (reactions, genes):
- Exchange and demand reactions: 281, 0
- Transport: 182, 160
- Transport, Inner Membrane: 181, 119
- Nucleotide Salvage Pathway: 121, 63
- Alternate Carbon Metabolism: 112, 97
- Glycerophospholipid metabolism: 107, 24
- Cofactor and Prosthetic Group Biosynthesis: 102, 93
- Transport, Outer Membrane Porin: 82, 7
- Transport, extracellular: 54, 43
- Nucleotide Metabolism: 51, 22
- Inorganic Ion Transport and Metabolism: 49, 61
- Reactions with no subsystem: 37, 24
- Arginine and proline metabolism: 37, 24
- Cell Envelope Biosynthesis: 35, 30
- Transport, Outer Membrane: 33, 0
- Amino Acid Metabolism: 33, 17
- Glycolysis / Gluconeogenesis: 30, 45
- Purine and Pyrimidine Biosynthesis: 29, 28
- Murein Recycling: 26, 22
- Valine, leucine, and isoleucine metabolism: 22, 10
- PHAs Metabolism: 22, 1
- Oxidative Phosphorylation: 20, 24
- Cofactor and Prosthetic Group Metabolism: 20, 24
- Transport, ABC system: 19, 10
- Threonine and Lysine Metabolism: 18, 22
- Methionine Metabolism: 17, 14
- Carbohydrates and related molecules: 17, 10
- Tyrosine, Tryptophan, and Phenylalanine Metabolism: 17, 17
- Cysteine Metabolism: 15, 16
- Pyruvate metabolism: 14, 23
- Nitrogen metabolism: 14, 8
- Pentose phosphate pathway: 14, 16
- Nucleotides and nucleic acids: 13, 8
- Starch and sucrose metabolism: 13, 14
- Folate Metabolism: 13, 12
- Alternate Carbon and Nitrogen source, Dipeptide Metabolism: 13, 1
- Secondary transporters: 12, 14
- Purine metabolism: 12, 10
- ATP-driven transport: 12, 14
- Fatty Acid Metabolism: 12, 3
- Butanoate metabolism: 11, 11
- Amino acids and related molecules: 11, 7
- Glycine and Serine Metabolism: 11, 12
- Histidine metabolism: 11, 5
- Carbohydrate Metabolism: 10, 9
- Citric Acid Cycle: 10, 10
- Xenobiotic tolerance: 10, 1
- Murein Biosynthesis: 10, 9
- Fructose and mannose metabolism: 9, 8
- Vitamins and Cofactor Biosynthesis: 8, 5
- Pyrimidine metabolism: 8, 7
- Metabolite Repair: 8, 1
- Membrane Lipid Metabolism: 7, 7
- Alanine and Aspartate Metabolism: 7, 13
- Galactose metabolism: 7, 8
- Folate biosynthesis: 7, 5
- Glutamate metabolism: 7, 13
- Lipid Metabolism: 7, 5
- Glycine, serine and threonine metabolism: 6, 6
- Aromatic Compound degradation: 6, 3
- Transport of unknown mechanism: 6, 1
- Alternate Carbon and Nitrogen source, Amines and Polyamines Metabolism: 6, 2
- NAD Metabolism: 6, 4
- Polyprenyl Metabolism: 6, 3
- Valine, leucine and isoleucine degradation: 6, 2
- Iron uptake and metabolism: 6, 6
- Mannan Metabolism: 6, 0
- Methylglyoxal Metabolism: 5, 10
- Nucleotides: 5, 2
- Lysine metabolism: 5, 2
- Glyoxylate and dicarboxylate metabolism: 5, 6
- Pyrimidine catabolism: 5, 2
- Fatty acid activation: 5, 1
- Terpenoid backbone biosynthesis: 5, 4
- Other Amino Acid Metabolism: 4, 4
- Selenoamino acid metabolism: 4, 2
- Lysine biosynthesis: 4, 5
- Redox Metabolism: 4, 4
- PEP-dependent transporter: 4, 7
- Oxidoreduction of electron transfer metabolites: 4, 6
- Membrane bioenergetics: 4, 5
- Fatty acid synthesis: 4, 6
- Xylan Metabolism: 4, 1
- Anaplerotic Reactions: 4, 4
- Central Metabolism: 3, 2
- Pantothenate and CoA biosynthesis: 3, 1
- Alanine, aspartate and glutamate metabolism: 3, 2
- Energy Production and Conversion: 3, 3
- Purine metabolism (De novo): 3, 4
- Vitamin B12 and protoheme metabolism: 3, 3
- Sulfur metabolism: 3, 2
- Cell Envelope Biosynthesis, Cellulose Metabolism: 3, 1
- Transport, solvent extrusion: 3, 1
- Alternate Carbon, Ascorbate and Aldarate Metabolism: 3, 1
- TCA cycle: 3, 3
- Thiamine metabolism: 3, 1
- Cell Wall/Membrane/Envelope Metabolism: 3, 3
- Fatty Acid Degradation: 2, 1
- Riboflavin metabolism: 2, 4
- Stickland Reaction: 2, 2
- Glycerolipid metabolism: 2, 6
- Tryptophan metabolism: 2, 4
- Ubiquinone and other terpenoid-quinone biosynthesis: 2, 2
- Phenylalanine, tyrosine and tryptophan biosynthesis: 2, 2
- ROS Detoxification: 2, 2
- One carbon pool by folate: 2, 3
- Phosphate and sulfur: 2, 0
- Glucan Metabolism: 2, 1
- Glyoxylate Metabolism: 2, 2
- Glutathione metabolism: 2, 3
- Lipids: 2, 5
- Nitrite metabolism: 2, 2
- Nicotinate and nicotinamide metabolism: 2, 1
- Channel-type facilitator: 2, 6
- Biomass and maintenance functions: 2, 2
- Vitamin B6 metabolism: 2, 1
- Gluconeogenesis: 2, 0
- Phenylalanine metabolism: 2, 1
- Phosphonate and phosphate metabolism: 2, 2
- Inorganic polyphosphates metabolism: 2, 1
- Aminosugar metabolism: 2, 3
- 1 2 Propanediol Catabolism: 1, 0
- Alternate Carbon: 1, 1
- Aromatic Acid Breakdown: 1, 1
- Cofactor and Prosthetic Group Biosynthesis, Thiamine Metabolism: 1, 0
- Aminosugars metabolism: 1, 1
- Vitamins & Cofactor Biosynthesis: 1, 0
- aminophosphonate metabolism: 1, 0
- Coenzymes and prosthetic groups: 1, 1
- IMP Biosynthesis: 1, 2
- Lysine degradation: 1, 0
- Cofactor and Prosthetic Group Biosynthesis, Pantothenate and CoA Biosynthesis: 1, 1
- Pentose and glucuronate interconversions: 1, 2
- Urea cycle/amino group metabolism: 1, 1
- Alternate Carbon and Nitrogen source, Nucleotide Metabolism: 1, 0
- Other function: 1, 1
- Carbon metabolism: 1, 0
- Pyrimidine Biosynthesis: 1, 1
- Methionine Salvage: 1, 0
- Methane metabolism: 1, 4
- Cholesterol metabolism: 1, 4
- Hydrogen production: 1, 3
- Teichoic acid biosynthesis: 1, 2
- Sulfite metabolism: 1, 0
- Citrate cycle (TCA cycle): 1, 1
- Fatty acid elongation: 1, 5
- Laminarine Metabolism: 1, 1
- Photosynthesis: 1, 1
- Propanoate metabolism: 1, 0
- beta-Alanine metabolism: 1, 1
- Respiratory chain: 1, 1
- Other: 1, 0
- ORN transport: 1, 1
- Porphyrin and chlorophyll metabolism: 1, 1
- Aromatic Compounds Degradation, Phenylacetyl CoA Catabolom: 1, 0
- Aromatic Compounds Degradation, Homogentisate pathway: 1, 0
- CoA Biosynthesis: 1, 1
- Translation: 1, 2
- Raffinose Metabolism: 1, 3
- Alternate Carbon source: 1, 1
- Glycogen and sucrose metabolism: 1, 1
- FUM transport: 1, 0
- Thiamin Biosynthesis: 1, 1
- Amino sugar and nucleotide sugar metabolism: 1, 1
- Peptidoglycan Metabolism: 1, 1

Biomass reaction Biomass reaction: 0.000223 10-Formyltetrahydrofolate + 0.513689 L-Alanine + 0.000223 S-Adenosyl-L-methionine + 0.295792 L-Arginine + 0.241055 L-Asparagine + 0.241055 L-Aspartate + 54.1248 ATP + 0.005205 Calcium + 0.005205 Chloride + 0.000576 Coenzyme A + 0.0001 Co2+ + 0.133508 CTP + 0.000709 Copper + 0.09158 L-Cysteine + 0.026166 DATP + 0.027017 DCTP + 0.027017 DGTP + 0.026166 DTTP + 0.000223 Flavin adenine dinucleotide oxidized + 0.006715 Fe2+ + 0.007808 Iron (Fe3+) + 0.26316 L-Glutamine + 0.26316 L-Glutamate + 0.612638 Glycine + 0.215096 GTP + 48.6015 H2O + 0.094738 L-Histidine + 0.290529 L-Isoleucine + 0.195193 Potassium + 0.450531 L-Leucine + 0.343161 L-Lysine + 0.153686 L-Methionine + 0.008675 Magnesium + 0.000223 5,10-Methylenetetrahydrofolate + 0.000691 Manganese + 0.0001 Menaquinol 8 + 0.001831 Nicotinamide adenine dinucleotide + 0.000447 Nicotinamide adenine dinucleotide phosphate + 0.185265 L-Phenylalanine + 0.221055 L-Proline + 0.000223 Pyridoxal 5'-phosphate + 0.000223 Riboflavin C17H20N4O6 + 0.215792 L-Serine + 0.004338 Sulfate + 0.000223 5,6,7,8-Tetrahydrofolate + 0.000223 Thiamine diphosphate + 0.253687 L-Threonine + 0.056843 L-Tryptophan + 0.137896 L-Tyrosine + 0.1 Undecaprenyl-diphospho-N-acetylmuramoyl-(N-acetylglucosamine)-L-ala-D-glu-meso-2,6-diaminopimeloyl-D-ala-D-ala + 0.144104 UTP + 0.423162 L-Valine + 0.000341 Zinc => 53.95 ADP + 53.95 H+ + 53.9457 Phosphate + 0.773903 Diphosphate